Pentose phosphate pathway in Chlamydia pneumoniae
Subsystem of 83558.19 (emmamglass/PATHGENN), a genome-scale metabolic model of Chlamydia pneumoniae. It holds 10 reactions and 10 genes.
The model file names no subsystems; reactions are grouped by the subsystem or pathway that their identifiers have in BiGG, VMH, KEGG or MetaCyc, so a group may be only a fragment of its pathway.
The model names genes by KEGG entries, such as pcay:FRD00_24375. These are probably homologs, not this organism's own genes.

1. 5-phosphoribose isomerase, EC 5.3.1.6
   ribose-5-phosphate ⇌ D-Ribulose5-phosphate  (cytosol)
   Genes: pcay:FRD00_24375 or cpn:CPn0141

2. Phosphogluconate Dehydrogenase (Decarboxylating), EC 1.1.1.351, 1.1.1.44
   NADP + 6-Phospho-D-gluconate ⇌ NADPH + CO2 + D-Ribulose5-phosphate  (cytosol)
   Genes: cpn:CPn0360

3. Erythrose-4-Phosphate Epimerase, EC 5.1.3.1
   D-Ribulose5-phosphate ⇌ D-Xylulose5-phosphate  (cytosol)
   Genes: cpn:CPn0185

4. Transketolase, EC 2.2.1.1
   D-Xylulose5-phosphate + alpha-D-Ribose 5-phosphate ⇌ Glyceraldehyde3-phosphate + Sedoheptulose7-phosphate  (cytosol)
   Genes: cpn:CPn0893

5. D-Fructose 6-phosphate:D-glyceraldehyde-3-phosphate glycolaldehyde transferase, EC 2.2.1.1
   D-Xylulose5-phosphate + D-Erythrose4-phosphate ⇌ 6-O-phosphonato-beta-D-fructofuranose + Glyceraldehyde3-phosphate  (cytosol)
   Genes: cpn:CPn0893

6. Transaldolase, EC 2.2.1.2
   Glyceraldehyde3-phosphate + Sedoheptulose7-phosphate ⇌ D-fructose-6-phosphate + D-Erythrose4-phosphate  (cytosol)
   Genes: cpn:CPn0083

7. 6-phosphoglucose dehydrogenase, EC 1.1.1.49
   beta-D-Glucose 6-phosphate + NADP ⇌ NADPH + H+ + 6-phospho-D-glucono-1-5-lactone  (cytosol)
   Genes: cpn:CPn0238

8. 6-Phosphogluconolactonase, EC 3.1.1.31
   6-phospho-D-glucono-1-5-lactone + H2O ⇌ 6-Phospho-D-gluconate + H+  (cytosol)
   Genes: cpa:CP_0523

9. Phosphoglucomutase, EC 5.4.2.2, 5.4.2.7
   Ribose 1-phosphate ⇌ alpha-D-Ribose 5-phosphate  (cytosol)
   Genes: salx:SALLE_v1c03860

10. D-Glucono-1,5-lactone lactonohydrolase, EC 3.1.1.17
   Gluconolactone + H2O ⇌ GLCN + H+  (cytosol)
   Genes: psl:Psta_4204